One subsystem of Path2Models BMID000000140728, a genome-scale metabolic model of Shewanella sp. (strain W3-18-1): 25 reactions and 30 genes.
The model assigns no subsystems; reactions are grouped by the KEGG pathway of their KEGG reaction, so a group may be only a fragment of its pathway. Arrows are two-way because the pipeline did not curate directions.

1. CDP-diacylglycerol:L-serine 3-phosphatidyltransferase, EC 2.7.8.8
   H(+) + CMP + 3-sn-phosphatidyl-L-serine ⇌ a CDP-diacylglycerol + L-serine  (intracellular)
   Genes: Sputw3181_1982 or Sputw3181_3139 or MetaCyc_GCOY_2045_MONOMER or MetaCyc_GCOY_3240_MONOMER
   KEGG R01800

2. CTP:phosphatidate cytidyltransferase, EC 2.7.7.41
   H(+) + diphosphate(3-) + a CDP-diacylglycerol ⇌ H(+) + a 1,2-diacylglycerol-3-phosphate + CTP(3-)  (intracellular)
   Genes: Sputw3181_2750 or MetaCyc_GCOY_2847_MONOMER
   KEGG R01799

3. acyl-CoA:1-acyl-sn-glycerol-3-phosphate 2-O-acyltransferase, EC 2.3.1.51
   a 1,2-diacylglycerol-3-phosphate + CoA ⇌ 1-acyl-sn-glycerol 3-phosphate + acyl-CoA  (intracellular)
   Genes: Sputw3181_0633 or MetaCyc_GCOY_649_MONOMER
   KEGG R02241

4. acyl-CoA:sn-glycerol-3-phosphate 1-O-acyltransferase, EC 2.3.1.15
   CoA + 1-acyl-sn-glycerol 3-phosphate ⇌ acyl-CoA + sn-glycerol 3-phosphate(2-)  (intracellular)
   Genes: Sputw3181_0136 or Sputw3181_2443 or Sputw3181_3055 or MetaCyc_GCOY_2537_MONOMER or MetaCyc_GCOY_139_MONOMER
   KEGG R00851

5. sn-Glycero-3-phosphoethanolamine glycerophosphohydrolase, EC 3.1.4.2, 3.1.4.46
   H2O + sn-glycero-3-phosphoethanolamine zwitterion ⇌ H(+) + ethanolamine + sn-glycerol 3-phosphate(2-)  (intracellular)
   Genes: Sputw3181_0649 or Sputw3181_4006
   KEGG R01470

6. L-1-phosphatidylethanolamine:L-serine phosphatidyltransferase, EC 2.7.8.29
   ethanolamine + 3-sn-phosphatidyl-L-serine ⇌ sn-glycero-3-phosphoethanolamine zwitterion + L-serine  (intracellular)
   Genes: Sputw3181_0652
   KEGG R07376

7. Phosphatidylethanolamine 2-acylhydrolase, EC 3.1.1.4
   H2O + sn-glycero-3-phosphoethanolamine zwitterion ⇌ H(+) + fatty acid anion + 1-acyl-sn-glycero-3-phosphoethanolamine  (intracellular)
   Genes: Sputw3181_0900
   KEGG R02053

8. Phosphatidylcholine 1-acylhydrolase, EC 3.1.1.32
   H(+) + 2-acylglycerophosphocholine + fatty acid anion ⇌ H(+) + a 1,2-diacyl-sn-glycero-3-phosphocholine + H2O  (intracellular)
   Genes: Sputw3181_0900 or MetaCyc_GCOY_920_MONOMER
   KEGG R01314, R01316

9. Phosphatidylcholine 2-acylhydrolase, EC 3.1.1.4
   H(+) + fatty acid anion + 1-acylglycerophosphocholine ⇌ H(+) + a 1,2-diacyl-sn-glycero-3-phosphocholine + H2O  (intracellular)
   Genes: Sputw3181_0900
   KEGG R01313, R01315

10. Phosphatidylserine 1-acylhydrolase, EC 3.1.1.32
   H2O + 3-sn-phosphatidyl-L-serine ⇌ 2-acyl-sn-glycero-3-phosphoserine + fatty acid anion  (intracellular)
   Genes: Sputw3181_0900
   KEGG R04034

11. Phosphatidylethanolamine 1-acylhydrolase, EC 3.1.1.32
   H2O + sn-glycero-3-phosphoethanolamine zwitterion ⇌ H(+) + fatty acid anion + 2-acyl-sn-glycero-3-phosphoethanolamine  (intracellular)
   Genes: Sputw3181_0900 or MetaCyc_GCOY_920_MONOMER
   KEGG R02054

12. 1-Acyl-sn-glycero-3-phosphoethanolamine aldehydohydrolase, EC 3.1.1.5
   H2O + 1-acyl-sn-glycero-3-phosphoethanolamine ⇌ H(+) + sn-glycero-3-phosphoethanolamine zwitterion + fatty acid anion  (intracellular)
   Genes: Sputw3181_0036
   KEGG R03416

13. L-2-Lysophosphatidylethanolamine aldehydohydrolase, EC 3.1.1.5
   H2O + 2-acyl-sn-glycero-3-phosphoethanolamine ⇌ sn-glycero-3-phosphoethanolamine zwitterion + fatty acid anion  (intracellular)
   Genes: Sputw3181_0036
   KEGG R03417

14. R02744, EC 3.1.1.5
   H2O + 2-acylglycerophosphocholine ⇌ H(+) + L-alpha-glycerophosphocholine + fatty acid anion  (intracellular)
   Genes: Sputw3181_0036
   KEGG R02744, R02747

15. 1-Acyl-sn-glycero-3-phosphocholine acylhydrolase, EC 3.1.1.4, 3.1.1.5
   H2O + 1-acylglycerophosphocholine ⇌ L-alpha-glycerophosphocholine + fatty acid anion  (intracellular)
   Genes: Sputw3181_0036
   KEGG R02746, R07291

16. sn-Glycero-3-phosphocholine glycerophosphohydrolase, EC 3.1.4.2, 3.1.4.46
   H2O + L-alpha-glycerophosphocholine ⇌ H(+) + sn-glycerol 3-phosphate(2-) + choline  (intracellular)
   Genes: Sputw3181_0649 or Sputw3181_4006
   KEGG R01030

17. sn-Glycerol-3-phosphate:NAD+ 2-oxidoreductase, EC 1.1.1.261, 1.1.1.8, 1.1.1.94
   H(+) + NADH(2-) + glycerone phosphate ⇌ sn-glycerol 3-phosphate(2-) + NAD(+)  (intracellular)
   Genes: Sputw3181_4035
   KEGG R00842

18. sn-Glycerol-3-phosphate:NADP+ 2-oxidoreductase, EC 1.1.1.261, 1.1.1.94
   H(+) + NADPH + glycerone phosphate ⇌ NADP(+) + sn-glycerol 3-phosphate(2-)  (intracellular)
   Genes: Sputw3181_4035 or MetaCyc_GCOY_4153_MONOMER
   KEGG R00844

19. sn-Glycerol-3-phosphate:(acceptor) 2-oxidoreductase, EC 1.1.5.3, 1.1.99.5
   H(+) + sn-glycerol 3-phosphate(2-) + FAD ⇌ H(+) + FADH2 + glycerone phosphate  (intracellular)
   Genes: Sputw3181_0890
   KEGG R00848

20. Phosphatidylglycerophosphate phosphohydrolase, EC 3.1.3.27
   H2O + 3-(3-sn-phosphatidyl)-sn-glycerol 1-phosphate ⇌ sn-glycerol 3-phosphate(2-) + phosphate  (intracellular)
   Genes: Sputw3181_1240 or Sputw3181_3745 or MetaCyc_GCOY_1271_MONOMER
   KEGG R02029

21. CDP-diacylglycerol:sn-glycerol-3-phosphate 3-phosphatidyltransferase, EC 2.7.8.5
   H(+) + CMP + 3-(3-sn-phosphatidyl)-sn-glycerol 1-phosphate ⇌ a CDP-diacylglycerol + sn-glycerol 3-phosphate(2-)  (intracellular)
   Genes: Sputw3181_2384 or MetaCyc_GCOY_2466_MONOMER
   KEGG R01801

22. Phsophatidyl-L-serine carboxy-lyase, EC 4.1.1.65
   H(+) + 3-sn-phosphatidyl-L-serine ⇌ CO(2) + sn-glycero-3-phosphoethanolamine zwitterion  (intracellular)
   Genes: Sputw3181_0652 or MetaCyc_GCOY_668_MONOMER
   KEGG R02055

23. ATP:1,2-diacylglycerol 3-phosphotransferase, EC 2.7.1.107
   H(+) + a 1,2-diacylglycerol-3-phosphate + ADP ⇌ ATP + 1,2-diacyl-sn-glycerol  (intracellular)
   Genes: Sputw3181_2278 or MetaCyc_GCOY_2356_MONOMER
   KEGG R02240

24. 1,2-diacyl-sn-glycerol 3-phosphate phosphohydrolase, EC 3.1.3.4, 3.1.3.81
   1,2-diacyl-sn-glycerol + phosphate ⇌ a 1,2-diacylglycerol-3-phosphate + H2O  (intracellular)
   Genes: Sputw3181_2278
   KEGG R02239

25. CTP:1,2-diacyl-sn-glycerol 3-phosphotransferase, EC 2.7.1.174
   H(+) + a 1,2-diacylglycerol-3-phosphate + CDP ⇌ 1,2-diacyl-sn-glycerol + CTP(3-)  (intracellular)
   Genes: Sputw3181_2278
   KEGG R09944

Subsystem: Glycerophospholipid metabolism